Pyruvate metabolism in Mycobacterium abscessus 3A 0930 R
Subsystem of AGORA2 Mycobacterium abscessus 3A 0930 R, a genome-scale metabolic model of Mycobacterium abscessus 3A 0930 R, version 2.01. It holds 11 reactions and 24 genes.
Reactions are grouped by the subsystem they have in other AGORA2 strains.

- Aminoacetaldehyde + H2O + NAD+ <=> Glycine + 2 H+ + NADH in the cytoplasm. aldehyde dehydrogenase (aminoacetaldehyde, nad[c]) (EC 1.2.1.3), encoded by HJ98_RS02970 or HJ98_RS11135 or HJ98_RS20820 or HJ98_RS02375 or HJ98_RS19600 or HJ98_RS11695 or HJ98_RS21535 or HJ98_RS04680.
- CO2 + NADH + Succinyl-CoA => 2-Oxoglutarate + CoA + NAD+ in the cytoplasm. 2-Oxogluterate synthase (EC 1.2.4.2, 1.8.1.4, 2.3.1.61), encoded by HJ98_RS18760 or HJ98_RS18760.
- D-Glyceraldehyde + H+ + NADH <=> Glycerol + NAD+ in the cytoplasm. alcohol dehydrogenase (glycerol) (EC 1.1.1.1), encoded by HJ98_RS08580 or HJ98_RS15325 or HJ98_RS20780 or HJ98_RS03430 or HJ98_RS02590 or HJ98_RS03515 or HJ98_RS15510.
- glycerone + Phosphoenolpyruvate => Dihydroxyacetone phosphate + Pyruvate in the cytoplasm. Dihydroxyacetone phosphotransferase (EC 2.7.1.121), encoded by HJ98_RS25075.
- H2O + Pyruvate + Ubiquinone-8 => Acetate + CO2 + Ubiquinol-8 in the cytoplasm. pyruvate oxidase (EC 1.2.2.2), encoded by HJ98_RS25375.
- Acetate + ATP <=> Acetyl phosphate + ADP in the cytoplasm. acetate kinase (EC 2.7.2.1), encoded by HJ98_RS04235.
- Acetyl phosphate + H2O => Acetate + H+ + phosphate in the cytoplasm. acylphosphatase (2) (EC 3.6.1.7), encoded by HJ98_RS27005.
- Acetyl-CoA + phosphate <=> Acetyl phosphate + CoA in the cytoplasm. phosphotransacetylase (EC 2.3.1.8), encoded by HJ98_RS04230.
- H2O + (S)-lactaldehyde + NAD+ => 2 H+ + L-lactate + NADH in the cytoplasm. Lactaldehyde Dehydrogenase (EC 1.2.1.22), encoded by HJ98_RS07345.
- H2O + (R)-S-lactoylglutathionate(1-) => Reduced glutathione + H+ + D-lactate in the cytoplasm. Hydroxyacylglutathione Hydrolase (EC 3.1.2.6), encoded by HJ98_RS11295.
- Reduced glutathione + methylglyoxal => (R)-S-lactoylglutathionate(1-) in the cytoplasm. Lactoylglutathione Lyase (EC 4.4.1.5), encoded by HJ98_RS12995.

Genes: HJ98_RS02970, HJ98_RS11135, HJ98_RS20820, HJ98_RS02375, HJ98_RS19600, HJ98_RS11695, HJ98_RS21535, HJ98_RS04680, HJ98_RS04235, HJ98_RS27005, HJ98_RS18760, HJ98_RS08580, HJ98_RS15325, HJ98_RS20780, HJ98_RS03430, HJ98_RS02590, HJ98_RS03515, HJ98_RS15510, HJ98_RS25075, HJ98_RS11295, HJ98_RS07345, HJ98_RS12995, HJ98_RS25375, HJ98_RS04230